AGORA2 Streptococcus agalactiae CCUG 19094: Terpenoid backbone biosynthesis
Organism: Streptococcus agalactiae CCUG 19094
8 reactions and 6 genes.

1. geranylgeranyltranstransferase, EC 2.5.1.81
   2-trans,6-trans,10-trans-geranylgeranyl diphosphate(3-) + Isopentenyl diphosphate => all-trans-Pentaprenyl diphosphate + Diphosphate  (cytosol)
   Genes: SAG0051_RS118290

2. trans-pentaprenyltranstransferase, EC 2.5.1.90
   Isopentenyl diphosphate + all-trans-Pentaprenyl diphosphate => all-trans-Hexaprenyl diphosphate + Diphosphate  (cytosol)
   Genes: SAG0051_RS118290

3. trans-hexaprenyltranstransferase, EC 2.5.1.30
   all-trans-Hexaprenyl diphosphate + Isopentenyl diphosphate => all-trans-Heptaprenyl diphosphate + Diphosphate  (cytosol)
   Genes: SAG0051_RS118290 and unknown gene

4. all-trans-Heptaprenyltransferase, EC 2.5.1.90
   all-trans-Heptaprenyl diphosphate + Isopentenyl diphosphate => all-trans-Octaprenyl diphosphate + Diphosphate  (cytosol)

5. dimethylallyl-diphosphate:leachianone-G 2-dimethylallyltransferase
   Dimethylallyl diphosphate + Leachianone G <=> Diphosphate + Sophoraflavanone G  (cytosol)
   Genes: SAG0051_RS120625

6. 2-C-methyl-D-erythritol 4-phosphate cytidylyltransferase, EC 2.7.7.60
   2-C-methyl-D-erythritol 4-phosphate + CTP + H+ => 4-(cytidine 5-diphospho)-2-C-methyl-D-erythritol + Diphosphate  (cytosol)
   Genes: SAG0051_RS117075 or WP_001865311.1

7. 4-(cytidine 5-diphospho)-2-C-methyl-D-erythritol kinase, EC 2.7.1.148
   4-(cytidine 5-diphospho)-2-C-methyl-D-erythritol + ATP => 2-phospho-4-(cytidine 5-diphospho)-2-C-methyl-D-erythritol + ADP + H+  (cytosol)
   Genes: SAG0051_RS120530

8. S-prenyl-L-cysteine:oxygen oxidoreductase
   H2O + O2 + Prenyl-L-cysteine => L-cysteine + Hydrogen peroxide + Prenal  (cytosol)
   Genes: WP_000438899.1

Genes: SAG0051_RS120530, SAG0051_RS118290, SAG0051_RS120625, SAG0051_RS117075, WP_001865311.1, WP_000438899.1